One subsystem of RU47_model (JuanJ092/RU47-modelos), a genome-scale metabolic model of an organism or community that the file does not name: 76 reactions and 110 genes.
The model file names no subsystems; reactions are grouped by the subsystem or pathway that their identifiers have in BiGG, VMH, KEGG or MetaCyc, so a group may be only a fragment of its pathway.

reaction | equation | compartment | EC | gene rule | PMID
Silver transport out via proton antiport | Silver [cytosol] + H+ [extracellular space] -> Silver [extracellular space] + H+ [cytosol] | several | - | WP_090454609.1 or WP_090455061.1 or (WP_090454838.1 and WP_090454839.1 and WP_090454840.1 and WP_090454841.1) | -
Arsenate reductase | Arsenate + 2 Reduced glutathione + 2 H+ -> Arsenite + Oxidized glutathione + H2O | cytosol | 1.20.4.1 | WP_090454846.1 or WP_090456544.1 or WP_090457291.1 | -
Calcium (Ca+2) transport out via proton antiport (periplasm) | Calcium [cytosol] + H+ [periplasm] -> Calcium [periplasm] + H+ [cytosol] | several | - | - | -
Calcium / sodium antiporter (1:1) | Calcium [cytosol] + Sodium [periplasm] <-> Calcium [periplasm] + Sodium [cytosol] | several | - | WP_090453073.1 | -
Chloride transport out via proton antiport (2:1) (periplasm) | 2 Chloride [cytosol] + H+ [periplasm] -> 2 Chloride [periplasm] + H+ [cytosol] | several | - | - | -
Cuprous Oxidase (Cu+1) | 4 Cu+ + 4 H+ + O2 -> 4 Copper + 2 H2O | periplasm | 1.16.3 | WP_093999550.1 or WP_224795402.1 | -
Copper transport in via permease (no H+) | Copper [periplasm] -> Copper [cytosol] | several | - | WP_057716421.1 | -
Copper (Cu+2) ABC transporter (periplasm) | ATP [cytosol] + Copper [cytosol] + H2O [cytosol] -> ADP [cytosol] + Copper [periplasm] + H+ [cytosol] + Phosphate [cytosol] | several | 3.6.3.4 | WP_090452951.1 | -
Cyanide sulfurtransferase (periplasmic) | Hydrogen cyanide + Thiosulfate -> H+ + Sulfite + Thiocyanate | periplasm | 2.8.1.1 | WP_008047735.1 | -
23dhbsz3  Fe III import | 2-3-dihydroxybenzoylserine trimer-Fe-III [extracellular space] + H+ [periplasm] -> 2-3-dihydroxybenzoylserine trimer-Fe-III [periplasm] + H+ [cytosol] | several | - | (WP_007897030.1 and WP_162135951.1) or (WP_007897030.1 and WP_090457271.1 and WP_162135951.1) | -
23dhbsz3 Fe III transport via ABC system periplasm | ATP [cytosol] + 2-3-dihydroxybenzoylserine trimer-Fe-III [periplasm] + H2O [cytosol] -> ADP [cytosol] + 2-3-dihydroxybenzoylserine trimer-Fe-III [cytosol] + H+ [cytosol] + Phosphate [cytosol] | several | - | WP_090452889.1 | -
Fe(III)-(2,3-dihydroxybenzoylserine)3 reductase via NADPH | 2 2-3-dihydroxybenzoylserine trimer-Fe-III + Nicotinamide adenine dinucleotide phosphate - reduced -> 2 2-3-dihydroxybenzoylserine trimer + 2 Fe2+ + 3 H+ + Nicotinamide adenine dinucleotide phosphate | cytosol | - | WP_090453282.1 | -
23DHBS polymer hydrolase | 2-3-dihydroxybenzoylserine trimer + H2O -> 2-3-dihydroxybenzoylserine dimer + 2,3-dihydroxybenzoylserine + H+ | cytosol | - | - | -
23DHBS polymer hydrolase | 2-3-dihydroxybenzoylserine dimer + H2O -> 2 2,3-dihydroxybenzoylserine + H+ | cytosol | - | - | -
Iron (Fe+2) transport out via proton antiport (periplasm) | Fe2+ [cytosol] + H+ [periplasm] -> Fe2+ [periplasm] + H+ [cytosol] | several | - | WP_057713176.1 | -
Iron (II) transport via ABC system (periplasm) | ATP [cytosol] + Fe2+ [periplasm] + H2O [cytosol] -> ADP [cytosol] + Fe2+ [cytosol] + H+ [cytosol] + Phosphate [cytosol] | several | - | WP_007973959.1 or WP_057712686.1 or WP_057713313.1 | -
Iron (+2) transport in via permease (no H+) | Fe2+ [periplasm] -> Fe2+ [cytosol] | several | - | WP_057716421.1 | -
Ferroxidase | 4 Fe2+ + 4 H+ + O2 -> 4 Iron (Fe3+) + 2 H2O | periplasm | 1.16.3.1 | WP_008053867.1 or WP_057713432.1 or WP_090453270.1 or WP_090454181.1 or WP_093999550.1 or WP_224795402.1 | -
Iron (III) transport via ABC system (periplasm to cytoplasm) | ATP [cytosol] + Iron (Fe3+) [periplasm] + H2O [cytosol] -> ADP [cytosol] + Iron (Fe3+) [cytosol] + H+ [cytosol] + Phosphate [cytosol] | several | 3.6.3.30 | (WP_007971311.1 and WP_057712826.1 and WP_057712827.1) or (WP_007971311.1 and WP_090452817.1 and WP_090452819.1) | -
FMNH2-dependent monooxygenase | Reduced FMN + Isethionic acid + O2 -> FMN C17H19N4O9P + Glycolaldehyde + H2O + H+ + Sulfite | cytosol | 1.14.14.5 | WP_046043514.1 or WP_090452041.1 or WP_090452481.1 | -
FMNH2-dependent monooxygenase (methanesulfonate) | Reduced FMN + Methanesulfonate + O2 -> Formaldehyde + FMN C17H19N4O9P + H2O + H+ + Sulfite | cytosol | 1.14.14.34, 1.14.14.5 | WP_090452041.1 | -
FMNH2-dependent monooxygenase (ethanesulfonate) | Ethanesulfonate + Reduced FMN + O2 -> Acetaldehyde + FMN C17H19N4O9P + H2O + H+ + Sulfite | cytosol | - | WP_090452041.1 | -
FMNH2-dependent monooxygenase (butanesulfonate) | Butanesulfonate + Reduced FMN + O2 -> Butanal + FMN C17H19N4O9P + H2O + H+ + Sulfite | cytosol | 1.14.14.5 | WP_090452041.1 | -
FMNH2-dependent monooxygenase (sulfoacetate) | Reduced FMN + O2 + Sulfoacetate -> FMN C17H19N4O9P + Glyoxylate + H2O + H+ + Sulfite | cytosol | - | WP_090452041.1 | -
Ferric-dicitrate reductase via nadph | 2 Fe(III)dicitrate + Nicotinamide adenine dinucleotide phosphate - reduced -> 4 Citrate + 2 Fe2+ + H+ + Nicotinamide adenine dinucleotide phosphate | cytosol | - | WP_090453282.1 | -
Iron transport from ferric-dicitrate via ABC system (periplasm) | ATP [cytosol] + Fe(III)dicitrate [periplasm] + H2O [cytosol] -> ADP [cytosol] + 2 Citrate [cytosol] + Iron (Fe3+) [cytosol] + H+ [cytosol] + Phosphate [cytosol] | several | - | WP_090452889.1 or (WP_090452887.1 and WP_090452889.1) | -
Fe-enterobactin transport via ABC system (periplasm) | ATP [cytosol] + Fe-enterobactin [periplasm] + H2O [cytosol] -> ADP [cytosol] + Fe-enterobactin [cytosol] + H+ [cytosol] + Phosphate [cytosol] | several | 3.6.3.34 | WP_090452889.1 | -
Fe-enterobactin reduction via nadph | 2 Fe-enterobactin + Nicotinamide adenine dinucleotide phosphate - reduced -> 2 Enterochelin + 2 Fe2+ + H+ + Nicotinamide adenine dinucleotide phosphate | cytosol | - | WP_090453282.1 | -
Enterochelin transport (secretion periplasm) | Enterochelin [periplasm] + H+ [periplasm] -> Enterochelin [extracellular space] + H+ [cytosol] | several | - | WP_090452786.1 | -
Ferroxamine transport via ABC system (periplasm) | ATP [cytosol] + Generic ferrioxamine-Fe-III [periplasm] + H2O [cytosol] -> ADP [cytosol] + Generic ferrioxamine-Fe-III [cytosol] + H+ [cytosol] + Phosphate [cytosol] | several | - | WP_090452889.1 or (WP_090452887.1 and WP_090452889.1) | -
Ferroxamine reductase | Flavin adenine dinucleotide reduced + 2 Generic ferrioxamine-Fe-III -> Flavin adenine dinucleotide oxidized + 2 Fe2+ + 2 Ferroxamine minus Fe(3) + 2 H+ | cytosol | - | WP_090457474.1 | -
Ferroxamine (minus Fe3) secretion (to periplasm) | Ferroxamine minus Fe(3) [cytosol] + H+ [periplasm] -> Ferroxamine minus Fe(3) [periplasm] + H+ [cytosol] | several | - | - | -
Ferroxamine (minus Fe3) secretion (to extracellular) | Ferroxamine minus Fe(3) [periplasm] + H+ [periplasm] -> Ferroxamine minus Fe(3) [extracellular space] + H+ [cytosol] | several | - | - | -
Ferroxamine reductase | 2 Generic ferrioxamine-Fe-III + Reduced FMN -> 2 Fe2+ + 2 Ferroxamine minus Fe(3) + FMN C17H19N4O9P + 2 H+ | cytosol | - | WP_090457474.1 | -
Ferroxamine reductase | 2 Generic ferrioxamine-Fe-III + Reduced riboflavin -> 2 Fe2+ + 2 Ferroxamine minus Fe(3) + 2 H+ + Riboflavin C17H20N4O6 | cytosol | - | WP_090457474.1 | -
Hydrogen sulfide oxidation | Hydrogen sulfide + 2 O2 -> 2 H+ + Sulfate | cytosol | - | none (spontaneous) | -
Mercury (Hg+2) transport out via proton antiport (periplasm) | H+ [periplasm] + Mercury charged 2 [cytosol] -> H+ [cytosol] + Mercury charged 2 [periplasm] | several | - | WP_057713176.1 | -
Magnesium (+2) transport in via diffusion | Magnesium [periplasm] -> Magnesium [cytosol] | several | - | WP_007971042.1 or WP_057715730.1 | -
Magnesium (Mg+2) ABC transporter (ubtake, periplasm) | ATP [cytosol] + H2O [cytosol] + Magnesium [periplasm] -> ADP [cytosol] + H+ [cytosol] + Magnesium [cytosol] + Phosphate [cytosol] | several | 3.6.3.2 | WP_057713954.1 or WP_057713955.1 | -
Molybdate transport via ABC system (periplasm) | ATP [cytosol] + H2O [cytosol] + Molybdate [periplasm] -> ADP [cytosol] + H+ [cytosol] + Molybdate [cytosol] + Phosphate [cytosol] | several | 3.6.3.29 | WP_090451791.1 or WP_090453647.1 or (WP_090455482.1 and WP_090455483.1 and WP_090455485.1) | -
Sodium proton antiporter (H:NA is 1.5) (periplasm) | 3 H+ [periplasm] + 2 Sodium [cytosol] -> 3 H+ [cytosol] + 2 Sodium [periplasm] | several | - | WP_090455363.1 | -
Sodium proton antiporter (H:NA is 2) (periplasm) | 2 H+ [periplasm] + Sodium [cytosol] -> 2 H+ [cytosol] + Sodium [periplasm] | several | - | WP_057716110.1 | -
Sodium transport out via proton antiport (cytoplasm to periplasm) | H+ [periplasm] + Sodium [cytosol] -> H+ [cytosol] + Sodium [periplasm] | several | - | WP_090457557.1 | -
Ammonia reversible transport (periplasm) | Ammonium [periplasm] <-> Ammonium [cytosol] | several | - | WP_057712776.1 or WP_090457048.1 (can also be spontaneous) | -
Nitrite transport in via proton symport, reversible (periplasm) | H+ [periplasm] + Nitrite [periplasm] -> H+ [cytosol] + Nitrite [cytosol] | several | - | WP_057715698.1 or WP_090451891.1 | -
O2 transport via diffusion (periplasm) | O2 [periplasm] <-> O2 [cytosol] | several | - | none (spontaneous) | -
Phosphate reversible transport via symport (periplasm) | H+ [periplasm] + Phosphate [periplasm] -> H+ [cytosol] + Phosphate [cytosol] | several | - | WP_057716094.1 | -
Phosphate transport via ABC system (uptake, periplasm) | ATP [cytosol] + H2O [cytosol] + Phosphate [periplasm] -> ADP [cytosol] + H+ [cytosol] + 2 Phosphate [cytosol] | several | 3.6.3.27 | (WP_007971742.1 and WP_057712721.1 and WP_090452181.1 and WP_191622239.1) or (WP_090454569.1 and WP_090454571.1 and WP_090457824.1 and WP_371856345.1) | -
Salmochelin S4 Fe III transport via ABC system periplasm | ATP [cytosol] + H2O [cytosol] + Salmochelin-S4-Fe-III [periplasm] -> ADP [cytosol] + H+ [cytosol] + Phosphate [cytosol] + Salmochelin-S4-Fe-III [cytosol] | several | - | WP_090452889.1 | -
Salmochelin S4 Fe III reduction Fe III unloading | Flavin adenine dinucleotide reduced + 2 Salmochelin-S4-Fe-III -> Flavin adenine dinucleotide oxidized + 2 Fe2+ + 4 H+ + 2 Salmochelin-S4 | cytosol | - | - | -
Salmochelin S4 transport secretion periplasm | H+ [periplasm] + Salmochelin-S4 [periplasm] -> H+ [cytosol] + Salmochelin-S4 [extracellular space] | several | - | - | -
Selenatenate transport via ABC system (periplasm) | ATP [cytosol] + H2O [cytosol] + Selenate [periplasm] -> ADP [cytosol] + H+ [cytosol] + Phosphate [cytosol] + Selenate [cytosol] | several | - | (WP_057712844.1 and WP_090452038.1 and WP_090452039.1) or (WP_090452506.1 and WP_090452508.1 and WP_090452510.1) or (WP_007972954.1 and WP_007972956.1 and WP_090452432.1 and WP_090452434.1) or (WP_007972956.1 and WP_090452432.1 and WP_090452434.1 and WP_090453867.1) | -
Selenate reductase | Menaquinol 8 + Selenate -> H2O + Menaquinone 8 + Selenite | cytosol | - | WP_090454239.1 | -
Sulfate transport in via proton symport (periplasm to cytoplasm) | H+ [periplasm] + Sulfate [periplasm] -> H+ [cytosol] + Sulfate [cytosol] | several | - | WP_057716404.1 or WP_090456149.1 or WP_090457351.1 | -
Sulfate transport via ABC system (periplasm) | ATP [cytosol] + H2O [cytosol] + Sulfate [periplasm] -> ADP [cytosol] + H+ [cytosol] + Phosphate [cytosol] + Sulfate [cytosol] | several | 3.6.3.25 | WP_057713479.1 or WP_090453647.1 or (WP_007972954.1 and WP_007972956.1 and WP_090452432.1 and WP_090452434.1) or (WP_007972954.1 and WP_007972956.1 and WP_090452434.1 and WP_090453867.1) | -
Thiosulfate transport via ABC system (periplasm) | ATP [cytosol] + H2O [cytosol] + Thiosulfate [periplasm] -> ADP [cytosol] + H+ [cytosol] + Phosphate [cytosol] + Thiosulfate [cytosol] | several | 3.6.3.25 | WP_090453647.1 or (WP_007972954.1 and WP_007972956.1 and WP_090452432.1 and WP_090452434.1) or (WP_007972954.1 and WP_007972956.1 and WP_090452434.1 and WP_090453867.1) | -
Cadmium (Cd+2) ABC transporter (periplasm) | ATP [cytosol] + Cadmium [cytosol] + H2O [cytosol] -> ADP [cytosol] + Cadmium [periplasm] + H+ [cytosol] + Phosphate [cytosol] | several | 3.6.3.3, 3.6.3.46 | WP_090451993.1 | -
Cadmium (+2) transport in via permease (no H+) | Cadmium [periplasm] -> Cadmium [cytosol] | several | - | WP_057716421.1 | -
Cadmium (Cd+2) transport out via proton antiport (periplasm) | Cadmium [cytosol] + H+ [periplasm] -> Cadmium [periplasm] + H+ [cytosol] | several | - | WP_057713176.1 or WP_090454951.1 | -
Cobalt (Co+2) transport out via proton antiport (periplasm) | Co2+ [cytosol] + H+ [periplasm] -> Co2+ [periplasm] + H+ [cytosol] | several | - | WP_057713176.1 or WP_090454951.1 | -
Cobalt transport in via permease (no H+) | Co2+ [periplasm] -> Co2+ [cytosol] | several | - | WP_057715730.1 or WP_057716421.1 | -
Potassium ABC transporter (periplasm) | ATP [cytosol] + H2O [cytosol] + Potassium [periplasm] -> ADP [cytosol] + H+ [cytosol] + Potassium [cytosol] + Phosphate [cytosol] | several | 3.6.3.10, 3.6.3.12 | WP_090457095.1 or (WP_090457097.1 and WP_090457099.1 and WP_090457101.1) | -
Potassium transport out via proton antiport (periplasm) | H+ [periplasm] + Potassium [cytosol] -> H+ [cytosol] + Potassium [periplasm] | several | - | WP_057712307.1 or WP_057712697.1 or WP_090454948.1 or (WP_007986253.1 and WP_007986256.1 and WP_090456432.1 and WP_090456434.1 and WP_090456435.1 and WP_090456437.1) | -
Potassium transport in via proton symport (periplasm) | H+ [periplasm] + Potassium [periplasm] -> H+ [cytosol] + Potassium [cytosol] | several | - | WP_057712646.1 or WP_090453505.1 or (WP_057712646.1 and WP_057715939.1) | -
Manganese (Mn+2) transport out via proton antiport (periplasm) | H+ [periplasm] + Manganese [cytosol] -> H+ [cytosol] + Manganese [periplasm] | several | - | WP_057713176.1 or WP_090454951.1 | -
Manganese transport in via permease (no H+) | Manganese [periplasm] -> Manganese [cytosol] | several | - | WP_057716421.1 | -
Manganese Mn2 transport via ABC system periplasm | ATP [cytosol] + H2O [cytosol] + Manganese [periplasm] -> ADP [cytosol] + H+ [cytosol] + Manganese [cytosol] + Phosphate [cytosol] | several | 3.6.3.35 | WP_033052720.1 or WP_057712686.1 or (WP_057712686.1 and WP_057712688.1) or (WP_003226663.1 and WP_090457004.1 and WP_167362898.1) | -
Nickle (Ni+2) transport out via proton antiport (periplasm) | H+ [periplasm] + Nickel [cytosol] -> H+ [cytosol] + Nickel [periplasm] | several | - | WP_057713176.1 or WP_090454951.1 | -
Nickel (+2) transport in via permease (no H+) | Nickel [periplasm] -> Nickel [cytosol] | several | - | WP_057715730.1 | -
Nickel transport via ABC system (uptake, periplasm) | ATP [cytosol] + H2O [cytosol] + Nickel [periplasm] -> ADP [cytosol] + H+ [cytosol] + Nickel [cytosol] + Phosphate [cytosol] | several | 3.6.3.24 | WP_033052720.1 or WP_057713954.1 or WP_090455101.1 or (WP_008022990.1 and WP_090455101.1) | -
Zinc (Zn+2) ABC transporter, efflux (periplasm) | ATP [cytosol] + H2O [cytosol] + Zinc [cytosol] -> ADP [cytosol] + H+ [cytosol] + Phosphate [cytosol] + Zinc [periplasm] | several | 3.6.3.5 | WP_090451993.1 or WP_090452239.1 | -
Zinc transport in via permease (no H+) | Zinc [periplasm] -> Zinc [cytosol] | several | - | WP_057716421.1 | -
Zinc (Zn+2) transport out via proton antiport (periplasm) | H+ [periplasm] + Zinc [cytosol] -> H+ [cytosol] + Zinc [periplasm] | several | - | WP_057713176.1 or WP_090454951.1 | -
Zinc (Zn+2) transport via ABC system (periplasm) | ATP [cytosol] + H2O [cytosol] + Zinc [periplasm] -> ADP [cytosol] + H+ [cytosol] + Phosphate [cytosol] + Zinc [cytosol] | several | 3.6.3.5 | WP_033052720.1 or WP_090452095.1 or (WP_003226663.1 and WP_090457004.1 and WP_167362898.1) or (WP_007989407.1 and WP_057712599.1 and WP_057712600.1) | -
Boundary reactions, extracellular space, both ways: Selenite; Selenate.

Subsystem: Inorganic Ion Transport and Metabolism